1840518.6 (emmamglass/bacterialvaginosis_interactions): Cysteine and methionine metabolism
Organism: Gardnerella sp. 30-4
18 reactions and 19 genes.
The model file names no subsystems; reactions are grouped by the subsystem or pathway that their identifiers have in BiGG, VMH, KEGG or MetaCyc, so a group may be only a fragment of its pathway.
The model names genes by KEGG entries, such as gva:HMPREF0424_0663. These are probably homologs, not this organism's own genes.

- 3-Mercaptolactate + NAD <-> Mercaptopyruvate + NADH + H+ in the cytosol. 3-Mercaptolactate:NAD+ oxidoreductase (EC 1.1.1.27), encoded by gva:HMPREF0424_0663.
- L-Glutamate + Mercaptopyruvate <-> L-Cysteine + 2-Oxoglutarate in the cytosol. CGT (EC 2.6.1.1, 2.6.1.3), encoded by gva:HMPREF0424_1220.
- L-Cysteate + 2-Oxoglutarate <-> 3-Sulfopyruvate + L-Glutamate in the cytosol. L-Cysteate:2-oxoglutarate aminotransferase (EC 2.6.1.1), encoded by gva:HMPREF0424_1220.
- 3-Sulfinoalanine + 2-Oxoglutarate <-> 3-Sulfinopyruvate + L-Glutamate in the cytosol. 3-Sulfino-L-Alanine:2-Oxoglutarate Aminotransferase (EC 2.6.1.1), encoded by gva:HMPREF0424_1220.
- (2R)-3-Sulfolactate + NAD <-> NADH + H+ + 3-Sulfopyruvate in the cytosol. (R)-2-hydroxyacid:NAD+ oxidoreductase (EC 1.1.1.272, 1.1.1.337), encoded by gva:HMPREF0424_0584.
- L-Serine + Acetyl-CoA <-> O-Acetyl-L-serine + CoA in the cytosol. Serine Acetyltransferase (EC 2.3.1.30), encoded by gvh:HMPREF9231_0552 or mpl:Mpal_1220.
- H2S + O-Acetyl-L-serine -> Acetate + L-Cysteine in the cytosol. Cysteine Synthase (EC 2.5.1.47, 2.5.1.65), encoded by pfla:Pflav_073950 or gvg:HMPREF0421_21031.
- Succinyl-CoA + L-Homoserine -> O-Succinyl-L-homoserine + CoA in the cytosol. Homoserine O-Succinyltransferase (EC 2.3.1.46), encoded by gva:HMPREF0424_0141.
- Acetyl-CoA + L-Homoserine -> O-Acetyl-L-homoserine + CoA in the cytosol. Acetyl-CoA:L-homoserine O-acetyltransferase (EC 2.3.1.31), encoded by gva:HMPREF0424_0141.
- H2S + O-Acetyl-L-homoserine -> Acetate + Homocysteine in the cytosol. O-Acetyl-L-Homoserine:Hydrogen Sulfide S-(3-Amino-3-Carboxypropyl)Transferase (EC 2.5.1.49, 4.2.99.10), encoded by gva:HMPREF0424_0640.
- Homocysteine + 5-Methyltetrahydrofolate <-> L-Methionine + Tetrahydrofolate in the cytosol. 5-Methyltetrahydrofolate:L-homocysteine S-methyltransferase (EC 2.1.1.13), encoded by daa:AKL17_2636.
- H2O + ATP + L-Methionine -> S-Adenosyl-L-methionine + Phosphate + PPi + H+ in the cytosol. Methionine Adenosyltransferase (EC 2.5.1.6), encoded by geq:CG018_04705 or gva:HMPREF0424_0913.
- DNA cytosine + S-Adenosyl-L-methionine <-> S-Adenosyl-homocysteine + DNA 5-methylcytosine + H+ in the cytosol. DNA (cytosine-5-)-methyltransferase (EC 2.1.1.37), encoded by rto:RTO_14860 or scg:SCI_1243 or ank:AnaeK_3948.
- H2O + S-Adenosyl-homocysteine <-> S-Ribosylhomocysteine + Adenine in the cytosol. S-Adenosyl-L-homocysteine homocysteinylribohydrolase (EC 3.2.2.9), encoded by gva:HMPREF0424_0220.
- 5-Methylthioadenosine + H2O <-> 5-Methylthio-D-ribose + Adenine in the cytosol. 5'-methylthioadenosine nucleosidase (EC 3.2.2.16, 3.2.2.9), encoded by gva:HMPREF0424_0220.
- S-Ribosylhomocysteine -> N-(3-Oxododecanoyl)homoserine lactone + Homocysteine in the cytosol. S-(5-deoxy-D-ribos-5-yl)-L-homocysteine homocysteine-lyase[(4S)-4,5-dihydroxypentan-2,3-dione-forming] (EC 4.4.1.21), encoded by gva:HMPREF0424_1054.
- Homocysteine + 5-Methyltetrahydropteroyltri-L-glutamate -> L-Methionine + Tetrahydropteroyltri-L-glutamate in the cytosol. 5-Methyltetrahydropteroyltriglutamate---Homocysteine S-Methyltransferase (EC 2.1.1.14), encoded by gva:HMPREF0424_0934.
- L-Serine <-> Dehydroalanine + H2O in the cytosol. L-Serine hydro-lyase (deaminating) (EC 4.3.1.17), encoded by gva:HMPREF0424_0569.